Transport, periplasmatic in Escherichia coli MS 182 1 (part 2 of 6)
Subsystem of AGORA2 Escherichia coli MS 182 1, a genome-scale metabolic model of Escherichia coli MS 182 1, version 2.01. It holds 1163 reactions.

reaction | equation | compartment | EC | gene rule | PMID
CBLTDepp: Release of B12 by SIMPle Diffusion, periplasmatic | Adenosylcobalamin [cytosol] -> Adenosylcobalamin [periplasm] | several | - | - | -
AKGtex: 2-Oxoglutarate diffusion extracellular to periplasm | 2-Oxoglutarate [extracellular space] <-> 2-Oxoglutarate [periplasm] | several | - | - | -
AKGt2rpp: 2-oxoglutarate reversible transport via symport, periplasmatic | 2-Oxoglutarate [periplasm] + proton [periplasm] <-> 2-Oxoglutarate [cytosol] + proton [cytosol] | several | - | - | -
ALAASPtex: L-alanyl-L-aspartate diffusion extracellular to periplasm | L-alanyl-L-aspartate [extracellular space] <-> L-alanyl-L-aspartate [periplasm] | several | - | - | -
ALAASPabcpp: L-alanyl-L-aspartate transport via ABC system, periplasmatic | L-alanyl-L-aspartate [periplasm] + ATP [cytosol] + Water [cytosol] -> ADP [cytosol] + L-alanyl-L-aspartate [cytosol] + proton [cytosol] + hydrogenphosphate [cytosol] | several | - | - | -
ALAGLNtex: L-alanyl-L-glutamine diffusion extracellular to periplasm | L-alanyl-L-glutamine [extracellular space] <-> L-alanyl-L-glutamine [periplasm] | several | - | - | -
ALAGLNabcpp: L-alanyl-L-glutamine transport via ABC system, periplasmatic | L-alanyl-L-glutamine [periplasm] + ATP [cytosol] + Water [cytosol] -> ADP [cytosol] + L-alanyl-L-glutamine [cytosol] + proton [cytosol] + hydrogenphosphate [cytosol] | several | - | - | -
ALAGLUtex: L-alanyl-L-glutamate diffusion extracellular to periplasm | L-alanyl-L-glutamate [extracellular space] <-> L-alanyl-L-glutamate [periplasm] | several | - | - | -
ALAGLUabcpp: L-alanyl-L-glutamate transport via ABC system, periplasmatic | L-alanyl-L-glutamate [periplasm] + ATP [cytosol] + Water [cytosol] -> ADP [cytosol] + L-alanyl-L-glutamate [cytosol] + proton [cytosol] + hydrogenphosphate [cytosol] | several | - | - | -
ALAGLYtex: L-alanylglycine diffusion extracellular to periplasm | L-alanylglycine [extracellular space] <-> L-alanylglycine [periplasm] | several | - | - | -
ALAGLYabcpp: L-alanylglycine transport via ABC system, periplasmatic | L-alanylglycine [periplasm] + ATP [cytosol] + Water [cytosol] -> ADP [cytosol] + L-alanylglycine [cytosol] + proton [cytosol] + hydrogenphosphate [cytosol] | several | - | - | -
ALAHIStex: L-alanyl-L-histidine diffusion extracellular to periplasm | L-alanyl-L-histidine [extracellular space] <-> L-alanyl-L-histidine [periplasm] | several | - | - | -
ALAHISabcpp: L-alanyl-L-histidine transport via ABC system, periplasmatic | L-alanyl-L-histidine [periplasm] + ATP [cytosol] + Water [cytosol] -> ADP [cytosol] + L-alanyl-L-histidine [cytosol] + proton [cytosol] + hydrogenphosphate [cytosol] | several | - | - | -
ALALEUtex: L-alanyl-L-leucine diffusion extracellular to periplasm | L-alanyl-L-leucine [extracellular space] <-> L-alanyl-L-leucine [periplasm] | several | - | - | -
ALALEUabcpp: L-alanyl-L-leucine transport via ABC system, periplasmatic | L-alanyl-L-leucine [periplasm] + ATP [cytosol] + Water [cytosol] -> ADP [cytosol] + L-alanyl-L-leucine [cytosol] + proton [cytosol] + hydrogenphosphate [cytosol] | several | - | - | -
ALATHRtex: L-alanyl-L-threonine diffusion extracellular to periplasm | L-alanyl-L-threonine [extracellular space] <-> L-alanyl-L-threonine [periplasm] | several | - | - | -
ALATHRabcpp: L-alanyl-L-threonine transport via ABC system, periplasmatic | L-alanyl-L-threonine [periplasm] + ATP [cytosol] + Water [cytosol] -> ADP [cytosol] + L-alanyl-L-threonine [cytosol] + proton [cytosol] + hydrogenphosphate [cytosol] | several | - | - | -
ALA_Dtex: D-alanine diffusion extracellular to periplasm | D-alanine [extracellular space] <-> D-alanine [periplasm] | several | - | - | -
DALAt2rpp: D-Alanine Transport via Proton Symport, periplasmatic | D-alanine [periplasm] + proton [periplasm] <-> D-alanine [cytosol] + proton [cytosol] | several | - | - | -
ALA_Ltex: L-alanine diffusion extracellular to periplasm | L-alanine [extracellular space] <-> L-alanine [periplasm] | several | - | - | -
ALAPAT4tepp: Transport of Alanine via Pat4, periplasmatic | L-alanine [periplasm] <-> L-alanine [cytosol] | several | - | - | -
ALAt2pp: L-alanine transport in via proton symport, periplasmatic | L-alanine [periplasm] + proton [periplasm] -> L-alanine [cytosol] + proton [cytosol] | several | - | - | -
ALLTNtex: Allantoin diffusion extracellular to periplasm | Allantoin [extracellular space] <-> Allantoin [periplasm] | several | - | - | -
ALLTNt2rpp: Allatoin transport in via proton symport, periplasmatic | Allantoin [periplasm] + proton [periplasm] <-> Allantoin [cytosol] + proton [cytosol] | several | - | - | -
ALPZ_4OH_GLCtex: 4-Hydroxyalprazolam Glucuronide diffusion extracellular to periplasm | 4-Hydroxyalprazolam Glucuronide [extracellular space] <-> 4-Hydroxyalprazolam Glucuronide [periplasm] | several | - | - | -
ALPZ_4OH_GLCt2pp: Glucuronate transport in via proton symport 4-Hydroxyalprazolam Glucuronide, periplasmatic | 4-Hydroxyalprazolam Glucuronide [periplasm] + proton [periplasm] -> 4-Hydroxyalprazolam Glucuronide [cytosol] + proton [cytosol] | several | - | - | -
ALPZ_4OHtepp: beta-glucuronidase reaction product export 4-Hydroxyalprazolam, periplasmatic | 4-Hydroxyalprazolam [cytosol] -> 4-Hydroxyalprazolam [periplasm] | several | - | - | -
ALPZ_4OHtex: 4-Hydroxyalprazolam diffusion extracellular to periplasm | 4-Hydroxyalprazolam [extracellular space] <-> 4-Hydroxyalprazolam [periplasm] | several | - | - | -
ALPZ_AOH_GLCtex: Alpha-Hydroxyalprazolam Glucuronide diffusion extracellular to periplasm | Alpha-Hydroxyalprazolam Glucuronide [extracellular space] <-> Alpha-Hydroxyalprazolam Glucuronide [periplasm] | several | - | - | -
ALPZ_AOH_GLCt2pp: Glucuronate transport in via proton symport Alpha-Hydroxyalprazolam Glucuronide, periplasmatic | Alpha-Hydroxyalprazolam Glucuronide [periplasm] + proton [periplasm] -> Alpha-Hydroxyalprazolam Glucuronide [cytosol] + proton [cytosol] | several | - | - | -
ALPZ_AOHtepp: beta-glucuronidase reaction product export Alpha-Hydroxyalprazolam, periplasmatic | Alpha-Hydroxyalprazolam [cytosol] -> Alpha-Hydroxyalprazolam [periplasm] | several | - | - | -
ALPZ_AOHtex: Alpha-Hydroxyalprazolam diffusion extracellular to periplasm | Alpha-Hydroxyalprazolam [extracellular space] <-> Alpha-Hydroxyalprazolam [periplasm] | several | - | - | -
AM14_GLCtex: Desmethylalfentanil Glucuronide (AM14 Glucuronide) diffusion extracellular to periplasm | Desmethylalfentanil Glucuronide (AM14 Glucuronide) [extracellular space] <-> Desmethylalfentanil Glucuronide (AM14 Glucuronide) [periplasm] | several | - | - | -
AM14_GLCt2pp: Glucuronate transport in via proton symport Desmethylalfentanil Glucuronide (AM14 Glucuronide), periplasmatic | Desmethylalfentanil Glucuronide (AM14 Glucuronide) [periplasm] + proton [periplasm] -> Desmethylalfentanil Glucuronide (AM14 Glucuronide) [cytosol] + proton [cytosol] | several | - | - | -
AM14tepp: beta-glucuronidase reaction product export Desmethylalfentanil (AM14), periplasmatic | Desmethylalfentanil (AM14) [cytosol] -> Desmethylalfentanil (AM14) [periplasm] | several | - | - | -
AM14tex: Desmethylalfentanil (AM14) diffusion extracellular to periplasm | Desmethylalfentanil (AM14) [extracellular space] <-> Desmethylalfentanil (AM14) [periplasm] | several | - | - | -
AM1CCStepp: beta-glucuronidase reaction product export AM1c (cyclosporine), periplasmatic | AM1c (cyclosporine) [cytosol] -> AM1c (cyclosporine) [periplasm] | several | - | - | -
AM1CCStex: AM1c (cyclosporine) diffusion extracellular to periplasm | AM1c (cyclosporine) [extracellular space] <-> AM1c (cyclosporine) [periplasm] | several | - | - | -
AM1CGLCtex: AM1c-glucuronide (cyclosporine) diffusion extracellular to periplasm | AM1c-glucuronide (cyclosporine) [extracellular space] <-> AM1c-glucuronide (cyclosporine) [periplasm] | several | - | - | -
AM1CGLCt2pp: Glucuronate transport in via proton symport AM1c-glucuronide (cyclosporine), periplasmatic | AM1c-glucuronide (cyclosporine) [periplasm] + proton [periplasm] -> AM1c-glucuronide (cyclosporine) [cytosol] + proton [cytosol] | several | - | - | -
AM5_GLCtex: N-(4-Hydroxyphenyl)Propanamide Glucuronide (AM5 Glucuronide) diffusion extracellular to periplasm | N-(4-Hydroxyphenyl)Propanamide Glucuronide (AM5 Glucuronide) [extracellular space] <-> N-(4-Hydroxyphenyl)Propanamide Glucuronide (AM5 Glucuronide) [periplasm] | several | - | - | -
AM5_GLCt2pp: Glucuronate transport in via proton symport N-(4-Hydroxyphenyl)Propanamide Glucuronide (AM5 Glucuronide), periplasmatic | N-(4-Hydroxyphenyl)Propanamide Glucuronide (AM5 Glucuronide) [periplasm] + proton [periplasm] -> N-(4-Hydroxyphenyl)Propanamide Glucuronide (AM5 Glucuronide) [cytosol] + proton [cytosol] | several | - | - | -
AM5tepp: beta-glucuronidase reaction product export N-(4-Hydroxyphenyl)Propanamide (AM5), periplasmatic | N-(4-Hydroxyphenyl)Propanamide (AM5) [cytosol] -> N-(4-Hydroxyphenyl)Propanamide (AM5) [periplasm] | several | - | - | -
AM5tex: N-(4-Hydroxyphenyl)Propanamide (AM5) diffusion extracellular to periplasm | N-(4-Hydroxyphenyl)Propanamide (AM5) [extracellular space] <-> N-(4-Hydroxyphenyl)Propanamide (AM5) [periplasm] | several | - | - | -
AM6_GLCtex: Desmethylnoralfentanil Glucuronide (AM6 Glucuronide) diffusion extracellular to periplasm | Desmethylnoralfentanil Glucuronide (AM6 Glucuronide) [extracellular space] <-> Desmethylnoralfentanil Glucuronide (AM6 Glucuronide) [periplasm] | several | - | - | -
AM6_GLCt2pp: Glucuronate transport in via proton symport Desmethylnoralfentanil Glucuronide (AM6 Glucuronide), periplasmatic | Desmethylnoralfentanil Glucuronide (AM6 Glucuronide) [periplasm] + proton [periplasm] -> Desmethylnoralfentanil Glucuronide (AM6 Glucuronide) [cytosol] + proton [cytosol] | several | - | - | -
AM6tepp: beta-glucuronidase reaction product export Desmethylnoralfentanil (AM6), periplasmatic | Desmethylnoralfentanil (AM6) [cytosol] -> Desmethylnoralfentanil (AM6) [periplasm] | several | - | - | -
AM6tex: Desmethylnoralfentanil (AM6) diffusion extracellular to periplasm | Desmethylnoralfentanil (AM6) [extracellular space] <-> Desmethylnoralfentanil (AM6) [periplasm] | several | - | - | -
AMIO_C_GLCtex: Carboxylamiodarone Glucuronide (M19) diffusion extracellular to periplasm | Carboxylamiodarone Glucuronide (M19) [extracellular space] <-> Carboxylamiodarone Glucuronide (M19) [periplasm] | several | - | - | -
AMIO_C_GLCt2pp: Glucuronate transport in via proton symport Carboxylamiodarone Glucuronide (M19), periplasmatic | Carboxylamiodarone Glucuronide (M19) [periplasm] + proton [periplasm] -> Carboxylamiodarone Glucuronide (M19) [cytosol] + proton [cytosol] | several | - | - | -
AMIO_Ctepp: beta-glucuronidase reaction product export Carboxylamiodarone (M12), periplasmatic | Carboxylamiodarone (M12) [cytosol] -> Carboxylamiodarone (M12) [periplasm] | several | - | - | -
AMIO_Ctex: Carboxylamiodarone (M12) diffusion extracellular to periplasm | Carboxylamiodarone (M12) [extracellular space] <-> Carboxylamiodarone (M12) [periplasm] | several | - | - | -
AMIO_GLCtex: Amiodarone Glucuronide (M16) diffusion extracellular to periplasm | Amiodarone Glucuronide (M16) [extracellular space] <-> Amiodarone Glucuronide (M16) [periplasm] | several | - | - | -
AMIO_GLCt2pp: Glucuronate transport in via proton symport Amiodarone Glucuronide (M16), periplasmatic | Amiodarone Glucuronide (M16) [periplasm] + proton [periplasm] -> Amiodarone Glucuronide (M16) [cytosol] + proton [cytosol] | several | - | - | -
AMIOtepp: beta-glucuronidase reaction product export Amiodarone, periplasmatic | Amiodarone [cytosol] -> Amiodarone [periplasm] | several | - | - | -
AMIOtex: Amiodarone diffusion extracellular to periplasm | Amiodarone [extracellular space] <-> Amiodarone [periplasm] | several | - | - | -
AMNTD_M6_GLCtex: Amantadine M6 Glucuronide diffusion extracellular to periplasm | Amantadine M6 Glucuronide [extracellular space] <-> Amantadine M6 Glucuronide [periplasm] | several | - | - | -
AMNTD_M6_GLCt2pp: Glucuronate transport in via proton symport Amantadine M6 Glucuronide, periplasmatic | Amantadine M6 Glucuronide [periplasm] + proton [periplasm] -> Amantadine M6 Glucuronide [cytosol] + proton [cytosol] | several | - | - | -
AMNTD_M6tepp: beta-glucuronidase reaction product export Oxidation Product Of M3 M6, periplasmatic | Oxidation Product Of M3 M6 [cytosol] -> Oxidation Product Of M3 M6 [periplasm] | several | - | - | -
AMNTD_M6tex: Oxidation Product Of M3 M6 diffusion extracellular to periplasm | Oxidation Product Of M3 M6 [extracellular space] <-> Oxidation Product Of M3 M6 [periplasm] | several | - | - | -
AMN_B_GLY_GLCtex: 4-Aminobenzoylglycine Glucuronide diffusion extracellular to periplasm | 4-Aminobenzoylglycine Glucuronide [extracellular space] <-> 4-Aminobenzoylglycine Glucuronide [periplasm] | several | - | - | -
AMN_B_GLY_GLCt2pp: Glucuronate transport in via proton symport 4-Aminobenzoylglycine Glucuronide, periplasmatic | 4-Aminobenzoylglycine Glucuronide [periplasm] + proton [periplasm] -> 4-Aminobenzoylglycine Glucuronide [cytosol] + proton [cytosol] | several | - | - | -
AMN_B_GLYtepp: beta-glucuronidase reaction product export 4-Aminobenzoylglycine, periplasmatic | 4-Aminobenzoylglycine [cytosol] -> 4-Aminobenzoylglycine [periplasm] | several | - | - | -
AMN_B_GLYtex: 4-Aminobenzoylglycine diffusion extracellular to periplasm | 4-Aminobenzoylglycine [extracellular space] <-> 4-Aminobenzoylglycine [periplasm] | several | - | - | -
ANZPtex: 7-Amino Nitrozepam diffusion extracellular to periplasm | 7-Amino Nitrozepam [extracellular space] <-> 7-Amino Nitrozepam [periplasm] | several | - | - | -
ARAB_Ltex: L-arabinose diffusion extracellular to periplasm | L-arabinose [extracellular space] <-> L-arabinose [periplasm] | several | - | - | -
ARBabcpp: L-arabinose transport via ABC system, periplasmatic | L-arabinose [periplasm] + ATP [cytosol] + Water [cytosol] -> ADP [cytosol] + L-arabinose [cytosol] + proton [cytosol] + hydrogenphosphate [cytosol] | several | 3.6.3.17 | - | -
ARBt2rpp: L-arabinose transport via proton symport, periplasmatic | L-arabinose [periplasm] + proton [periplasm] <-> L-arabinose [cytosol] + proton [cytosol] | several | - | - | -
ARBTtex: Arbutin diffusion extracellular to periplasm | Arbutin [extracellular space] <-> Arbutin [periplasm] | several | - | - | -
ARBTptspp: arbutin transport via PEP:Pyr PTS, periplasmatic | Arbutin [periplasm] + Phosphoenolpyruvate [cytosol] -> Arbutin 6-phosphate [cytosol] + Pyruvate [cytosol] | several | - | - | -
ARG_Ltex: L-arginine diffusion extracellular to periplasm | L-arginine [extracellular space] <-> L-arginine [periplasm] | several | - | - | -
r1667pp: Y+Lat2 Utilized Transport, periplasmatic | L-arginine [periplasm] + Ornithine [cytosol] <-> L-arginine [cytosol] + Ornithine [periplasm] | several | - | - | -
ORNabcpp: ornithine transport via ABC system, periplasmatic | ATP [cytosol] + Water [cytosol] + Ornithine [periplasm] -> ADP [cytosol] + proton [cytosol] + Ornithine [cytosol] + hydrogenphosphate [cytosol] | several | 3.6.3.21 | - | -
PTRCORNt7pp: putrescine/ornithine antiporter, periplasmatic | Ornithine [cytosol] + Putrescine [periplasm] <-> Ornithine [periplasm] + Putrescine [cytosol] | several | - | - | -
ORNtex: Ornithine diffusion extracellular to periplasm | Ornithine [extracellular space] <-> Ornithine [periplasm] | several | - | - | -
PTRCtex2pp: putrescine excretion (cytosol to extracellular), periplasmatic | Putrescine [cytosol] -> Putrescine [periplasm] | several | - | - | -
PTRCabcpp: Putrescine-ABC transport, periplasmatic | ATP [cytosol] + Water [cytosol] + Putrescine [periplasm] -> ADP [cytosol] + proton [cytosol] + hydrogenphosphate [cytosol] + Putrescine [cytosol] | several | 3.6.3.31 | - | -
PTRCt2pp: putrescine transport in via proton symport, periplasmatic | proton [periplasm] + Putrescine [periplasm] -> proton [cytosol] + Putrescine [cytosol] | several | - | - | -
PTRCtex: Putrescine diffusion extracellular to periplasm | Putrescine [extracellular space] <-> Putrescine [periplasm] | several | - | - | -
ASN_Ltex: L-asparagine diffusion extracellular to periplasm | L-asparagine [extracellular space] <-> L-asparagine [periplasm] | several | - | - | -
ASNt2rpp: L-asparagine reversible transport via proton symport, periplasmatic | L-asparagine [periplasm] + proton [periplasm] <-> L-asparagine [cytosol] + proton [cytosol] | several | - | - | -
ASO3tex: arsenite diffusion extracellular to periplasm | arsenite [extracellular space] <-> arsenite [periplasm] | several | - | - | -
ASO3tpp: arsenite transport via diffusion, periplasmatic | arsenite [periplasm] <-> arsenite [cytosol] | several | - | - | -
ASO4tex: arsenate diffusion extracellular to periplasm | arsenate [extracellular space] <-> arsenate [periplasm] | several | - | - | -
ASO4tpp: Arsenate transport via permease, periplasmatic | arsenate [periplasm] <-> arsenate [cytosol] | several | - | - | -
ASP_Ltex: L-aspartate diffusion extracellular to periplasm | L-aspartate [extracellular space] <-> L-aspartate [periplasm] | several | - | - | -
ASPabcpp: L-aspartate transport via ABC system, periplasmatic | L-aspartate [periplasm] + ATP [cytosol] + Water [cytosol] -> ADP [cytosol] + L-aspartate [cytosol] + proton [cytosol] + hydrogenphosphate [cytosol] | several | 3.6.3.21 | - | -
ASPt2_2ipp: Aspartate transport via proton symport (2 H) irreversible, periplasmatic | L-aspartate [periplasm] + 2 proton [periplasm] -> L-aspartate [cytosol] + 2 proton [cytosol] | several | - | - | -
ASPt2_3pp: L-asparate transport via proton symport (3 H), periplasmatic | L-aspartate [periplasm] + 3 proton [periplasm] -> L-aspartate [cytosol] + 3 proton [cytosol] | several | - | - | -
ATVACIDtepp: beta-glucuronidase reaction product export atorvastatin-acid, periplasmatic | atorvastatin-acid [cytosol] -> atorvastatin-acid [periplasm] | several | - | - | -
ATVACIDtex: atorvastatin-acid diffusion extracellular to periplasm | atorvastatin-acid [extracellular space] <-> atorvastatin-acid [periplasm] | several | - | - | -
ATVACYLGLUCtex: atorvastatin-acyl-glucuronide / G2 diffusion extracellular to periplasm | atorvastatin-acyl-glucuronide / G2 [extracellular space] <-> atorvastatin-acyl-glucuronide / G2 [periplasm] | several | - | - | -
ATVACYLGLUCt2pp: Glucuronate transport in via proton symport atorvastatin-acyl-glucuronide / G2, periplasmatic | atorvastatin-acyl-glucuronide / G2 [periplasm] + proton [periplasm] -> atorvastatin-acyl-glucuronide / G2 [cytosol] + proton [cytosol] | several | - | - | -
ATVETHGLUCtex: atorvastatin-ether-glucuronide -G1 diffusion extracellular to periplasm | atorvastatin-ether-glucuronide -G1 [extracellular space] <-> atorvastatin-ether-glucuronide -G1 [periplasm] | several | - | - | -
ATVETHGLUCt2pp: Glucuronate transport in via proton symport atorvastatin-ether-glucuronide -G1, periplasmatic | atorvastatin-ether-glucuronide -G1 [periplasm] + proton [periplasm] -> atorvastatin-ether-glucuronide -G1 [cytosol] + proton [cytosol] | several | - | - | -
ATVLACGLUCtex: atorvastatin-lactone-ether-glucuronide / G3 diffusion extracellular to periplasm | atorvastatin-lactone-ether-glucuronide / G3 [extracellular space] <-> atorvastatin-lactone-ether-glucuronide / G3 [periplasm] | several | - | - | -
ATVLACGLUCt2pp: Glucuronate transport in via proton symport atorvastatin-lactone-ether-glucuronide / G3, periplasmatic | atorvastatin-lactone-ether-glucuronide / G3 [periplasm] + proton [periplasm] -> atorvastatin-lactone-ether-glucuronide / G3 [cytosol] + proton [cytosol] | several | - | - | -
ATVLACtepp: beta-glucuronidase reaction product export atorvastatin-lactone, periplasmatic | atorvastatin-lactone [cytosol] -> atorvastatin-lactone [periplasm] | several | - | - | -
ATVLACtex: atorvastatin-lactone diffusion extracellular to periplasm | atorvastatin-lactone [extracellular space] <-> atorvastatin-lactone [periplasm] | several | - | - | -
BHBtex: (R)-3-hydroxybutyrate diffusion extracellular to periplasm | (R)-3-hydroxybutyrate [extracellular space] <-> (R)-3-hydroxybutyrate [periplasm] | several | - | - | -
BHBtppp: Transport of (R)-3-hydroxybutanoate [extraorganism-cytosol](passive), periplasmatic | (R)-3-hydroxybutyrate [periplasm] <-> (R)-3-hydroxybutyrate [cytosol] | several | - | - | -
BHPM_GLCtex: Bis-(P-Hydroxy-Phenyl)-Pyridyl-2-Methane Glucuronide diffusion extracellular to periplasm | Bis-(P-Hydroxy-Phenyl)-Pyridyl-2-Methane Glucuronide [extracellular space] <-> Bis-(P-Hydroxy-Phenyl)-Pyridyl-2-Methane Glucuronide [periplasm] | several | - | - | -
BHPM_GLCt2pp: Glucuronate transport in via proton symport Bis-(P-Hydroxy-Phenyl)-Pyridyl-2-Methane Glucuronide, periplasmatic | Bis-(P-Hydroxy-Phenyl)-Pyridyl-2-Methane Glucuronide [periplasm] + proton [periplasm] -> Bis-(P-Hydroxy-Phenyl)-Pyridyl-2-Methane Glucuronide [cytosol] + proton [cytosol] | several | - | - | -
BHPMtepp: beta-glucuronidase reaction product export (Bis-(P-Hydroxyphenyl)-Pyridyl-2-Methane, periplasmatic | (Bis-(P-Hydroxyphenyl)-Pyridyl-2-Methane [cytosol] -> (Bis-(P-Hydroxyphenyl)-Pyridyl-2-Methane [periplasm] | several | - | - | -
BHPMtex: (Bis-(P-Hydroxyphenyl)-Pyridyl-2-Methane diffusion extracellular to periplasm | (Bis-(P-Hydroxyphenyl)-Pyridyl-2-Methane [extracellular space] <-> (Bis-(P-Hydroxyphenyl)-Pyridyl-2-Methane [periplasm] | several | - | - | -
BILR_355tepp: beta-glucuronidase reaction product export BILR 355, periplasmatic | BILR 355 [cytosol] -> BILR 355 [periplasm] | several | - | - | -
BILR_355tex: BILR 355 diffusion extracellular to periplasm | BILR 355 [extracellular space] <-> BILR 355 [periplasm] | several | - | - | -
BILR_M10tex: BILR M10 diffusion extracellular to periplasm | BILR M10 [extracellular space] <-> BILR M10 [periplasm] | several | - | - | -
BILR_M10t2pp: Glucuronate transport in via proton symport BILR M10, periplasmatic | BILR M10 [periplasm] + proton [periplasm] -> BILR M10 [cytosol] + proton [cytosol] | several | - | - | -
BILR_M12tex: BILR M12 diffusion extracellular to periplasm | BILR M12 [extracellular space] <-> BILR M12 [periplasm] | several | - | - | -
BILR_M12t2pp: Glucuronate transport in via proton symport BILR M12, periplasmatic | BILR M12 [periplasm] + proton [periplasm] -> BILR M12 [cytosol] + proton [cytosol] | several | - | - | -
BILR_M14tepp: beta-glucuronidase reaction product export BILR M14, periplasmatic | BILR M14 [cytosol] -> BILR M14 [periplasm] | several | - | - | -
BILR_M14tex: BILR M14 diffusion extracellular to periplasm | BILR M14 [extracellular space] <-> BILR M14 [periplasm] | several | - | - | -
BILR_M15tex: BILR M15 diffusion extracellular to periplasm | BILR M15 [extracellular space] <-> BILR M15 [periplasm] | several | - | - | -
BILR_M15t2pp: Glucuronate transport in via proton symport BILR M15, periplasmatic | BILR M15 [periplasm] + proton [periplasm] -> BILR M15 [cytosol] + proton [cytosol] | several | - | - | -
BILR_M16tex: BILR M16 diffusion extracellular to periplasm | BILR M16 [extracellular space] <-> BILR M16 [periplasm] | several | - | - | -
BILR_M16t2pp: Glucuronate transport in via proton symport BILR M16, periplasmatic | BILR M16 [periplasm] + proton [periplasm] -> BILR M16 [cytosol] + proton [cytosol] | several | - | - | -
BILR_M7tepp: beta-glucuronidase reaction product export BILR M7, periplasmatic | BILR M7 [cytosol] -> BILR M7 [periplasm] | several | - | - | -
BILR_M7tex: BILR M7 diffusion extracellular to periplasm | BILR M7 [extracellular space] <-> BILR M7 [periplasm] | several | - | - | -
BSN_GLCtex: Bosentan Glucuronide diffusion extracellular to periplasm | Bosentan Glucuronide [extracellular space] <-> Bosentan Glucuronide [periplasm] | several | - | - | -
BSN_GLCt2pp: Glucuronate transport in via proton symport Bosentan Glucuronide, periplasmatic | Bosentan Glucuronide [periplasm] + proton [periplasm] -> Bosentan Glucuronide [cytosol] + proton [cytosol] | several | - | - | -
BSNtepp: beta-glucuronidase reaction product export Bosentan, periplasmatic | Bosentan [cytosol] -> Bosentan [periplasm] | several | - | - | -
BSNtex: Bosentan diffusion extracellular to periplasm | Bosentan [extracellular space] <-> Bosentan [periplasm] | several | - | - | -
BTNtex: Biotin diffusion extracellular to periplasm | Biotin [extracellular space] <-> Biotin [periplasm] | several | - | - | -
BTNT5rpp: Biotin uptake via permease (reversible), periplasmatic | Biotin [periplasm] <-> Biotin [cytosol] | several | - | - | -
BUTSO3tex: butanesulfonate diffusion extracellular to periplasm | butanesulfonate [extracellular space] <-> butanesulfonate [periplasm] | several | - | - | -
BUTSO3abcpp: butanesulfonate transport via ABC system, periplasmatic | ATP [cytosol] + butanesulfonate [periplasm] + Water [cytosol] -> ADP [cytosol] + butanesulfonate [cytosol] + proton [cytosol] + hydrogenphosphate [cytosol] | several | - | - | -
BZAMt2rpp: Benzamide transport via proton symport, periplasm | Benzamide [periplasm] + proton [periplasm] <-> Benzamide [cytosol] + proton [cytosol] | several | - | - | -
BZ_GLCtex: Benzoic Acid Glucuronide diffusion extracellular to periplasm | Benzoic Acid Glucuronide [extracellular space] <-> Benzoic Acid Glucuronide [periplasm] | several | - | - | -
BZ_GLCt2pp: Glucuronate transport in via proton symport Benzoic Acid Glucuronide, periplasmatic | Benzoic Acid Glucuronide [periplasm] + proton [periplasm] -> Benzoic Acid Glucuronide [cytosol] + proton [cytosol] | several | - | - | -
BZtepp: beta-glucuronidase reaction product export Benzoate, periplasmatic | benzoate [cytosol] -> benzoate [periplasm] | several | - | - | -
BZtex: benzoate diffusion extracellular to periplasm | benzoate [extracellular space] <-> benzoate [periplasm] | several | - | - | -
C02528tex: chenodeoxycholate diffusion extracellular to periplasm | chenodeoxycholate [extracellular space] <-> chenodeoxycholate [periplasm] | several | - | - | -
BIACt2pp: Bile acid transport, chenodeoxycholate, periplasmatic | chenodeoxycholate [periplasm] + proton [periplasm] <-> chenodeoxycholate [cytosol] + proton [cytosol] | several | - | - | -
CA2tex: calcium(2+) diffusion extracellular to periplasm | calcium(2+) [extracellular space] <-> calcium(2+) [periplasm] | several | 3.6.3.8 | - | -
CAt4ipp: Calcium transport via proton antiport, irreversible, periplasmatic | calcium(2+) [periplasm] + proton [cytosol] -> calcium(2+) [cytosol] + proton [periplasm] | several | - | - | -
CARIBUPGLU_Stex: S-carboxy ibuprofen glucuronide diffusion extracellular to periplasm | S-carboxy ibuprofen glucuronide [extracellular space] <-> S-carboxy ibuprofen glucuronide [periplasm] | several | - | - | -
CARIBUPGLU_St2pp: Glucuronate transport in via proton symport (in),S-carboxy ibuprofen glucuronide, periplasmatic | S-carboxy ibuprofen glucuronide [periplasm] + proton [periplasm] -> S-carboxy ibuprofen glucuronide [cytosol] + proton [cytosol] | several | - | - | -
CARIBUP_Stepp: beta-glucuronidase reaction product export,S-carboxy ibuprofen, periplasmatic | S-carboxy ibuprofen [cytosol] -> S-carboxy ibuprofen [periplasm] | several | - | - | -
CARIBUP_Stex: S-carboxy ibuprofen diffusion extracellular to periplasm | S-carboxy ibuprofen [extracellular space] <-> S-carboxy ibuprofen [periplasm] | several | - | - | -
CBL1tex: Cob(I)alamin diffusion extracellular to periplasm | Cob(I)alamin [extracellular space] <-> Cob(I)alamin [periplasm] | several | - | - | -
CBL1abcpp: Cob(1)alamin transport via ABC system, periplasmatic | ATP [cytosol] + Cob(I)alamin [periplasm] + Water [cytosol] -> ADP [cytosol] + Cob(I)alamin [cytosol] + proton [cytosol] + hydrogenphosphate [cytosol] | several | 3.6.3.33 | - | -
CBl1tepp: Cobalamin secretion, periplasmatic | Cob(I)alamin [cytosol] -> Cob(I)alamin [periplasm] | several | - | - | -
CBL2tex: Cob(II)alamin diffusion extracellular to periplasm | Cob(II)alamin [extracellular space] <-> Cob(II)alamin [periplasm] | several | - | - | -
CBL2abcpp: Cob(II)alamin transport via ABC system, periplasmatic | ATP [cytosol] + Cob(II)alamin [periplasm] + Water [cytosol] -> ADP [cytosol] + Cob(II)alamin [cytosol] + proton [cytosol] + hydrogenphosphate [cytosol] | several | - | - | -
CBZ_GLCtex: Carbamazepine Glucuronide diffusion extracellular to periplasm | Carbamazepine Glucuronide [extracellular space] <-> Carbamazepine Glucuronide [periplasm] | several | - | - | -
CBZ_GLCt2pp: Glucuronate transport in via proton symport Carbamazepine Glucuronide, periplasmatic | Carbamazepine Glucuronide [periplasm] + proton [periplasm] -> Carbamazepine Glucuronide [cytosol] + proton [cytosol] | several | - | - | -
CBZtepp: beta-glucuronidase reaction product export Carbamazepine, periplasmatic | Carbamazepine [cytosol] -> Carbamazepine [periplasm] | several | - | - | -
CBZtex: Carbamazepine diffusion extracellular to periplasm | Carbamazepine [extracellular space] <-> Carbamazepine [periplasm] | several | - | - | -
CD2abc1pp: cadmium transport out via ABC system, periplasmatic | ATP [cytosol] + Cadmium [cytosol] + Water [cytosol] -> ADP [cytosol] + Cadmium [periplasm] + proton [cytosol] + hydrogenphosphate [cytosol] | several | - | - | -
CD2tex: Cadmium diffusion extracellular to periplasm | Cadmium [extracellular space] <-> Cadmium [periplasm] | several | - | - | -
CD6168_GLCtex: CD6168 Glucuronide diffusion extracellular to periplasm | CD6168 Glucuronide [extracellular space] <-> CD6168 Glucuronide [periplasm] | several | - | - | -
CD6168_GLCt2pp: Glucuronate transport in via proton symport CD6168 Glucuronide, periplasmatic | CD6168 Glucuronide [periplasm] + proton [periplasm] -> CD6168 Glucuronide [cytosol] + proton [cytosol] | several | - | - | -
CD6168tepp: beta-glucuronidase reaction product export CD6168, periplasmatic | CD6168 [cytosol] -> CD6168 [periplasm] | several | - | - | -
CD6168tex: CD6168 diffusion extracellular to periplasm | CD6168 [extracellular space] <-> CD6168 [periplasm] | several | - | - | -
CELLBtex: cellobiose diffusion extracellular to periplasm | cellobiose [extracellular space] <-> cellobiose [periplasm] | several | - | - | -
CELBptspp: cellobiose transport via PEPPyr PTS, periplasmatic | cellobiose [periplasm] + Phosphoenolpyruvate [cytosol] -> 6-Phospho-beta-D-glucosyl-(1,4)-D-glucose [cytosol] + Pyruvate [cytosol] | several | - | - | -
CGLYtex: L-cysteinylglycine diffusion extracellular to periplasm | L-cysteinylglycine [extracellular space] <-> L-cysteinylglycine [periplasm] | several | - | - | -
CGLYabcpp: L-cysteinylglycine transport via ABC system, periplasmatic | ATP [cytosol] + L-cysteinylglycine [periplasm] + Water [cytosol] -> ADP [cytosol] + L-cysteinylglycine [cytosol] + proton [cytosol] + hydrogenphosphate [cytosol] | several | - | - | -
CHLPHNCL_GLCtex: Chloramphenicol 3-Glucuronide diffusion extracellular to periplasm | Chloramphenicol 3-Glucuronide [extracellular space] <-> Chloramphenicol 3-Glucuronide [periplasm] | several | - | - | -
CHLPHNCL_GLCt2pp: Glucuronate transport in via proton symport Chloramphenicol 3-Glucuronide, periplasmatic | Chloramphenicol 3-Glucuronide [periplasm] + proton [periplasm] -> Chloramphenicol 3-Glucuronide [cytosol] + proton [cytosol] | several | - | - | -
CHLPHNCLtepp: beta-glucuronidase reaction product export Chloramphenicol, periplasmatic | Chloramphenicol [cytosol] -> Chloramphenicol [periplasm] | several | - | - | -
CHLPHNCLtex: Chloramphenicol diffusion extracellular to periplasm | Chloramphenicol [extracellular space] <-> Chloramphenicol [periplasm] | several | - | - | -
CHOLATEtex: Cholate diffusion extracellular to periplasm | Cholate [extracellular space] <-> Cholate [periplasm] | several | - | - | -
BIACt1pp: Bile acid transport, cholate, periplasmatic | Cholate [periplasm] + proton [periplasm] <-> Cholate [cytosol] + proton [cytosol] | several | - | - | -
CHOLtex: Choline diffusion extracellular to periplasm | Choline [extracellular space] <-> Choline [periplasm] | several | - | - | -
CHLt2rpp: choline transport via proton symport, reversible, periplasmatic | Choline [periplasm] + proton [periplasm] <-> Choline [cytosol] + proton [cytosol] | several | - | - | -
CITtex: Citrate diffusion extracellular to periplasm | Citrate [extracellular space] <-> Citrate [periplasm] | several | - | - | -
CITt7pp: Citrate transport via succinate antiport, periplasmatic | Citrate [periplasm] + Succinate [cytosol] <-> Citrate [cytosol] + Succinate [periplasm] | several | - | - | -
SUCCt2_2pp: succinate transport via proton symport (2 H), periplasmatic | 2 proton [periplasm] + Succinate [periplasm] -> 2 proton [cytosol] + Succinate [cytosol] | several | - | - | -
SUCCtpp: Succinate transport via diffusion, periplasmatic | Succinate [cytosol] <-> Succinate [periplasm] | several | - | - | -
SUCCt2_3pp: Succintate transport via proton symport (3 H), periplasmatic | 3 proton [periplasm] + Succinate [periplasm] -> 3 proton [cytosol] + Succinate [cytosol] | several | - | - | -
SUCCtex: Succinate diffusion extracellular to periplasm | Succinate [extracellular space] <-> Succinate [periplasm] | several | - | - | -
FEDCabcpp: iron (III) dicitrate transport via ABC system, periplasmatic | ATP [cytosol] + 2 Citrate [periplasm] + Fe3+ [periplasm] + Water [cytosol] -> ADP [cytosol] + 2 Citrate [cytosol] + Fe3+ [cytosol] + proton [cytosol] + hydrogenphosphate [cytosol] | several | - | - | -
CLCXB_C_GLCtex: Carboxycelecoxib Glucuronide diffusion extracellular to periplasm | Carboxycelecoxib Glucuronide [extracellular space] <-> Carboxycelecoxib Glucuronide [periplasm] | several | - | - | -
CLCXB_C_GLCt2pp: Glucuronate transport in via proton symport Carboxycelecoxib Glucuronide, periplasmatic | Carboxycelecoxib Glucuronide [periplasm] + proton [periplasm] -> Carboxycelecoxib Glucuronide [cytosol] + proton [cytosol] | several | - | - | -
CLCXB_Ctepp: beta-glucuronidase reaction product export Carboxycelecoxib, periplasmatic | Carboxycelecoxib [cytosol] -> Carboxycelecoxib [periplasm] | several | - | - | -
CLCXB_Ctex: Carboxycelecoxib diffusion extracellular to periplasm | Carboxycelecoxib [extracellular space] <-> Carboxycelecoxib [periplasm] | several | - | - | -
CLCXB_GLCtex: Celecoxib Glucuronide diffusion extracellular to periplasm | Celecoxib Glucuronide [extracellular space] <-> Celecoxib Glucuronide [periplasm] | several | - | - | -
CLCXB_GLCt2pp: Glucuronate transport in via proton symport Celecoxib Glucuronide, periplasmatic | Celecoxib Glucuronide [periplasm] + proton [periplasm] -> Celecoxib Glucuronide [cytosol] + proton [cytosol] | several | - | - | -
CLCXBtepp: beta-glucuronidase reaction product export Celecoxib, periplasmatic | Celecoxib [cytosol] -> Celecoxib [periplasm] | several | - | - | -
CLCXBtex: Celecoxib diffusion extracellular to periplasm | Celecoxib [extracellular space] <-> Celecoxib [periplasm] | several | - | - | -
CLOBI_Ctepp: beta-glucuronidase reaction product export Clopidogrel Carboxylic Acid, periplasmatic | Clopidogrel Carboxylic Acid [cytosol] -> Clopidogrel Carboxylic Acid [periplasm] | several | - | - | -
CLOBI_Ctex: Clopidogrel Carboxylic Acid diffusion extracellular to periplasm | Clopidogrel Carboxylic Acid [extracellular space] <-> Clopidogrel Carboxylic Acid [periplasm] | several | - | - | -
CLOBI_GLCtex: Clopidogrel Acyl-Beta-D-Glucuronide diffusion extracellular to periplasm | Clopidogrel Acyl-Beta-D-Glucuronide [extracellular space] <-> Clopidogrel Acyl-Beta-D-Glucuronide [periplasm] | several | - | - | -
CLOBI_GLCt2pp: Glucuronate transport in via proton symport Clopidogrel Acyl-Beta-D-Glucuronide, periplasmatic | Clopidogrel Acyl-Beta-D-Glucuronide [periplasm] + proton [periplasm] -> Clopidogrel Acyl-Beta-D-Glucuronide [cytosol] + proton [cytosol] | several | - | - | -
CLtex: Chloride diffusion extracellular to periplasm | Chloride [extracellular space] <-> Chloride [periplasm] | several | - | - | -
r2137pp: Major Facilitator(MFS) TCDB:2.A.1.14.6, periplasmatic | Chloride [periplasm] <-> Chloride [cytosol] | several | - | - | -
CO2tex: carbon dioxide diffusion extracellular to periplasm | Carbon dioxide [extracellular space] <-> Carbon dioxide [periplasm] | several | - | - | -
CO2tpp: CO2 Transporter via Diffusion, periplasmatic | Carbon dioxide [periplasm] <-> Carbon dioxide [cytosol] | several | - | - | -
COBALT2tex: Co2+ diffusion extracellular to periplasm | Co2+ [extracellular space] <-> Co2+ [periplasm] | several | - | - | -
COBALTt5pp: cobalt transport in/out via permease (no H+), periplasmatic | Co2+ [cytosol] <-> Co2+ [periplasm] | several | - | - | -
CRNtex: L-Carnitine diffusion extracellular to periplasm | L-Carnitine [extracellular space] <-> L-Carnitine [periplasm] | several | - | - | -
CRNt7pp: Carnitine/butyrobetaine antiporter, periplasmatic | L-Carnitine [periplasm] + gamma-butyrobetaine [cytosol] <-> L-Carnitine [cytosol] + gamma-butyrobetaine [periplasm] | several | - | - | -
GBBTNtex: gamma-butyrobetaine diffusion extracellular to periplasm | gamma-butyrobetaine [extracellular space] <-> gamma-butyrobetaine [periplasm] | several | - | - | -
CRVSM1tepp: beta-glucuronidase reaction product export cerivastatin-M1, periplasmatic | cerivastatin-M1 [cytosol] -> cerivastatin-M1 [periplasm] | several | - | - | -
CRVSM1tex: cerivastatin-M1 diffusion extracellular to periplasm | cerivastatin-M1 [extracellular space] <-> cerivastatin-M1 [periplasm] | several | - | - | -
CRVSM23tepp: beta-glucuronidase reaction product export cerivastatin-M23, periplasmatic | cerivastatin-M23 [cytosol] -> cerivastatin-M23 [periplasm] | several | - | - | -
CRVSM23tex: cerivastatin-M23 diffusion extracellular to periplasm | cerivastatin-M23 [extracellular space] <-> cerivastatin-M23 [periplasm] | several | - | - | -